One subsystem of Mycobacterium tuberculosis H37Rv SEED model (ModelSEED/ProjectNotebooks), a genome-scale metabolic model of Mycobacterium tuberculosis H37Rv: 8 reactions and 18 genes.

- FAD + Isobutyryl-CoA <-> FADH2 + Methacrylyl-CoA in the cytosol. 2-Methylpropanoyl-CoA:(acceptor) 2,3-oxidoreductase (EC 1.3.99.3), encoded by peg.3142.
- H2O + Methacrylyl-CoA <-> (S)-3-Hydroxyisobutyryl-CoA in the cytosol. (S)-3-Hydroxyisobutyryl-CoA hydro-lyase (EC 4.2.1.17), encoded by (peg.1072) or (peg.1143 and peg.1144) or (peg.2488) or (peg.2681) or (peg.3041) or (peg.3519).
- H2O + (S)-3-Hydroxyisobutyryl-CoA -> CoA + H+ + 3-Hydroxyisobutyrate in the cytosol. (S)-3-Hydroxyisobutyryl-CoA hydrolase (EC 3.1.2.4), encoded by peg.1073.
- NAD + 3-Hydroxyisobutyrate <-> NADH + H+ + 3-Oxo-2-methylpropanoate in the cytosol. 3-Hydroxy-2-methylpropanoate:NAD+ oxidoreductase (EC 1.1.1.31), encoded by (peg.468) or (peg.751) or (peg.770) or (peg.861).
- NAD + CoA + 3-Oxo-2-methylpropanoate <-> NADH + CO2 + Propionyl-CoA in the cytosol. 2-Methyl-3-oxopropanoate:NAD+ oxidoreductase (CoA-propanoylating) (EC 1.2.1.27), encoded by peg.753.
- Dihydrolipoamide + Isobutyryl-CoA <-> CoA + S-(2-Methylpropionyl)-dihydrolipoamide in the cytosol. 2-methylpropanoyl-CoA:enzyme N6-(dihydrolipoyl)lysine (EC 2.3.1.168), encoded by (peg.2217) or (peg.2497).
- Lipoamide + 2-Methyl-1-hydroxypropyl-TPP <-> TPP + S-(2-Methylpropionyl)-dihydrolipoamide in the cytosol. rxn07431 (EC 1.2.4.4), encoded by peg.2498 and peg.2499.
- TPP + H+ + 3-Methyl-2-oxobutanoate -> CO2 + 2-Methyl-1-hydroxypropyl-TPP in the cytosol. rxn07430 (EC 1.2.4.4), encoded by peg.2498 and peg.2499.

Genes: peg.468, peg.751, peg.770, peg.861, peg.1072, peg.1143, peg.1144, peg.2488, peg.2681, peg.3041, peg.3519, peg.753, peg.2498, peg.2499, peg.1073, peg.3142, peg.2217, peg.2497

Subsystem: Valine degradation